One subsystem of UTI89 (PaulineGHG/aucomana), a genome-scale metabolic model of an organism or community that the file does not name: 5 reactions and 5 genes.

1. RXN2B4Q-49
   UDP-2-acetamido-2,3-dideoxy-3-{[(3R)-3-hydroxyhexadecanoyl]amino}-α-D-glucopyranose + H2O -> UDP-3-N-[(3R)-3-hydroxyhexanoyl]-α-3-amino-3-deoxy-D-glucosamine + acetate  (cytosol)
   Genes: UTI89_C0105

2. RXN2B4Q-50
   a (3R)-3-hydroxydodecanoyl-[acp] + UDP-3-N-[(3R)-3-hydroxyhexanoyl]-α-3-amino-3-deoxy-D-glucosamine -> UDP-2-N-[(3R)-3-hydroxydodecanoyl]-3-N-[(3R)-3-hydroxyhexanoyl]-α-3-amino-3-deoxy-D-glucosamine + a soluble [acyl-carrier protein] + H+  (cytosol)
   Genes: UTI89_C0194

3. UDP-2,3-diacylglucosamine hydrolase
   UDP-2-N-[(3R)-3-hydroxydodecanoyl]-3-N-[(3R)-3-hydroxyhexanoyl]-α-3-amino-3-deoxy-D-glucosamine + H2O -> lipid X (Brucella) + UMP + 2 H+  (cytosol)
   Genes: UTI89_C0553

4. lipid-A-disaccharide synthase
   lipid X (Brucella) + UDP-2-N-[(3R)-3-hydroxydodecanoyl]-3-N-[(3R)-3-hydroxyhexanoyl]-α-3-amino-3-deoxy-D-glucosamine -> UDP + dephospho-lipid IVA (Brucella) + H+  (cytosol)
   Genes: UTI89_C0197

5. tetraacyldisaccharide 4'-kinase
   dephospho-lipid IVA (Brucella) + ATP -> H+ + lipid IVA (Brucella) + ADP  (cytosol)
   Genes: UTI89_C0986

Genes: UTI89_C0105, UTI89_C0194, UTI89_C0553, UTI89_C0197, UTI89_C0986

Subsystem: lipid IVA biosynthesis (2,3-diamino-2,3-dideoxy-D-glucopyranose-containing)